Cardiolipin Biosynthesis CL(11:0/11:0/17:0/i-22:0) (SMP0606326)

Organism: Rattus norvegicus
Category: Metabolite Pathway / Metabolic
Propagated by homology from SMP0182605

Description:
Cardiolipin (CL) is an important component of the inner mitochondrial membrane where it constitutes about 20% of the total lipid composition. It is essential for the optimal function of numerous enzymes that are involved in mitochondrial energy metabolism (Wikipedia). Cardiolipin biosynthesis occurs mainly in the mitochondria, but there also exists an alternative synthesis route for CDP-diacylglycerol that takes place in the endoplasmic reticulum. This second route may supplement this pathway. All membrane-localized enzymes are coloured dark green in the image. First, dihydroxyacetone phosphate (or glycerone phosphate) from glycolysis is used by the cytosolic enzyme glycerol-3-phosphate dehydrogenase [NAD(+)] to synthesize sn-glycerol 3-phosphate. Second, the mitochondrial outer membrane enzyme glycerol-3-phosphate acyltransferase esterifies an acyl-group to the sn-1 position of sn-glycerol 3-phosphate to form 1-acyl-sn-glycerol 3-phosphate (lysophosphatidic acid or LPA). Third, the enzyme 1-acyl-sn-glycerol-3-phosphate acyltransferase converts LPA into phosphatidic acid (PA or 1,2-diacyl-sn-glycerol 3-phosphate) by esterifying an acyl-group to the sn-2 position of the glycerol backbone. PA is then transferred to the inner mitochondrial membrane to continue cardiolipin synthesis. Fourth, magnesium-dependent phosphatidate cytidylyltransferase catalyzes the conversion of PA into CDP-diacylglycerol. Fifth, CDP-diacylglycerol--glycerol-3-phosphate 3-phosphatidyltransferase synthesizes phosphatidylglycerophosphate (PGP). Sixth, phosphatidylglycerophosphatase and protein-tyrosine phosphatase dephosphorylates PGP to form phosphatidylglycerol (PG). Last, cardiolipin synthase catalyzes the synthesis of cardiolipin by transferring a phosphatidyl group from a second CDP-diacylglycerol to PG. It requires a divalent metal cation cofactor.

References:
PMID 15057822, PMID 22673903, PMID 15489334, PMID 15632090